Selenoamino acid metabolism in an organism or community that the file does not name
Subsystem of SRR9222406.asm1 (Gibbons-Lab/2021_microbiome_course_data), a genome-scale metabolic model of an organism or community that the file does not name. It holds 6 reactions and 6 genes.
The model file names no subsystems; reactions are grouped by the subsystem or pathway that their identifiers have in BiGG, VMH, KEGG or MetaCyc, so a group may be only a fragment of its pathway.

- H2O + Se-Adenosylselenohomocysteine -> Adenosine + Selenohomocysteine in the cytosol. Se-Adenosylselenohomocysteine hydrolase (EC 3.3.1.1), encoded by k141_696_40.
- H2O + Se-Adenosylselenohomocysteine <-> Adenosine + Selenohomocysteine in the cytosol. Se-Adenosylselenohomocysteine hydrolase (EC 3.3.1.1), encoded by k141_696_40.
- ATP + H+ + Selenate -> Adenylylselenate + Diphosphate in the cytosol. Selenate adenylyltransferase (EC 2.7.7.4), encoded by k141_694_176 or (k141_694_177 and k141_694_178).
- Adenylylselenate + ATP -> 3'-Phosphoadenylylselenate + ADP + H+ in the cytosol. Adenylyl-selenate kinase (EC 2.7.1.25), encoded by k141_694_176 or (k141_694_177 and k141_694_178).
- O-Acetyl-L-serine + Selenide -> Acetate + Selenocysteine in the cytosol. O3-Acetyl-L-serine acetate-lyase (adding hydrogen sulfide), cytosol (EC 2.5.1.47), encoded by k141_432_150.
- Nicotinamide adenine dinucleotide phosphate - reduced + Selenocysteine -> L-Alanine + Nicotinamide adenine dinucleotide phosphate + Selenide in the cytosol. Selenocysteine lyase (nadph), encoded by k141_394_48.